A KEGG organism pathway
Organism: Shewanella marisflavi (Prokaryotes > Bacteria > other Gammaproteobacteria > Shewanella)
Projected from a reference pathway through KEGG orthologs, so not all of it need apply to this organism.

[Reactions]
* Acetaldehyde => Acetyl-CoA. Acetaldehyde + CoA + NAD+ <=> Acetyl-CoA + NADH + H+ (R00228, EC 1.2.1.10). Catalysed by acetaldehyde dehydrogenase / alcohol dehydrogenase: CFF01_09800.
* E-Phenylitaconyl-CoA => (2S)-[(R)-Hydroxy(phenyl)methyl]succinyl-CoA. E-Phenylitaconyl-CoA + H2O <=> (2S)-[(R)-Hydroxy(phenyl)methyl]succinyl-CoA (R05599, EC 4.2.1.180). Catalysed by (E)-benzylidenesuccinyl-CoA hydratase: CFF01_02735.
* 5-Carboxymethyl-2-hydroxymuconate <=> 5-Carboxy-2-oxohept-3-enedioate (R04379, EC 5.3.3.10). Catalysed by 5-carboxymethyl-2-hydroxymuconate isomerase: CFF01_11810.
* 2-Carboxy-2,5-dihydro-5-oxofuran-2-acetate => 2-Oxo-2,3-dihydrofuran-5-acetate. 2-Carboxy-2,5-dihydro-5-oxofuran-2-acetate <=> 2-Oxo-2,3-dihydrofuran-5-acetate + CO2 (R03470, EC 4.1.1.44). Catalysed by 4-carboxymuconolactone decarboxylase: pcaC (CFF01_05730).
* Phenol => 4-Hydroxybenzoate. 4-Hydroxybenzoate <=> Phenol + CO2 (R01238, EC 4.1.1.61). Catalysed by flavin prenyltransferase: CFF01_15810.
* 1-Hydroxymethylnaphthalene => 1-Naphthaldehyde. 1-Hydroxymethylnaphthalene + NAD+ <=> 1-Naphthaldehyde + NADH + H+ (R06917, EC 1.1.1.1). Catalysed by S-(hydroxymethyl)glutathione dehydrogenase / alcohol dehydrogenase: CFF01_11625; acetaldehyde dehydrogenase / alcohol dehydrogenase: CFF01_09800; alcohol dehydrogenase: CFF01_13560.
* (2-Naphthyl)methanol => 2-Naphthaldehyde. (2-Naphthyl)methanol + NAD+ <=> 2-Naphthaldehyde + NADH + H+ (R06927, EC 1.1.1.1). Catalysed by S-(hydroxymethyl)glutathione dehydrogenase / alcohol dehydrogenase: CFF01_11625; acetaldehyde dehydrogenase / alcohol dehydrogenase: CFF01_09800; alcohol dehydrogenase: CFF01_13560.

Name of this pathway: Degradation of aromatic compounds - Shewanella marisflavi
KEGG pathway smav01220
Class: Pathway map
